One subsystem of SRR9219934.asm1 (Gibbons-Lab/2021_microbiome_course_data), a genome-scale metabolic model of an organism or community that the file does not name: 283 reactions and 12 genes (part 2 of 2).
The model file names no subsystems; reactions are grouped by the subsystem or pathway that their identifiers have in BiGG, VMH, KEGG or MetaCyc, so a group may be only a fragment of its pathway.

140. Glyceraldehyde transport via diffusion (extracellular to periplasm)
   D-Glyceraldehyde [extracellular space] ⇌ D-Glyceraldehyde [periplasm]
   Genes: k141_138_69 or k141_169_350 or k141_176_131 or k141_194_36 or k141_23_85

141. Glycine betaine transport via diffusion (extracellular to periplasm)
   Glycine betaine [extracellular space] ⇌ Glycine betaine [periplasm]
   Genes: k141_138_69 or k141_169_350 or k141_176_131 or k141_194_36 or k141_23_85

142. Glycerol-2-phosphate transport via diffusion (extracellular to periplasm)
   Glycerol 2-phosphate [extracellular space] ⇌ Glycerol 2-phosphate [periplasm]
   Genes: k141_138_69 or k141_169_350 or k141_176_131 or k141_194_36 or k141_23_85

143. Glycerol-3-phosphate transport via diffusion (extracellular to periplasm)
   Glycerol 3-phosphate [extracellular space] ⇌ Glycerol 3-phosphate [periplasm]
   Genes: k141_138_69 or k141_169_350 or k141_176_131 or k141_194_36 or k141_23_85

144. D-glycerate transport via diffusion (extracellular to periplasm)
   (R)-Glycerate [extracellular space] ⇌ (R)-Glycerate [periplasm]
   Genes: k141_138_69 or k141_169_350 or k141_176_131 or k141_194_36 or k141_23_85

145. Glycolate transport via diffusion (extracellular to periplasm)
   Glycolate [extracellular space] ⇌ Glycolate [periplasm]
   Genes: k141_138_69 or k141_169_350 or k141_176_131 or k141_194_36 or k141_23_85

146. Glycerol transport via diffusion (extracellular to periplasm)
   Glycerol [extracellular space] ⇌ Glycerol [periplasm]
   Genes: k141_138_69 or k141_169_350 or k141_176_131 or k141_194_36 or k141_23_85

147. Glycine transport via diffusion (extracellular to periplasm)
   Glycine [extracellular space] ⇌ Glycine [periplasm]
   Genes: k141_138_69 or k141_169_350 or k141_176_131 or k141_194_36 or k141_23_85

148. GMP transport via diffusion (extracellular to periplasm)
   GMP [extracellular space] ⇌ GMP [periplasm]
   Genes: k141_138_69 or k141_169_350 or k141_176_131 or k141_194_36 or k141_23_85

149. Guanosine transport via diffusion (extracellular to periplasm)
   Guanosine [extracellular space] ⇌ Guanosine [periplasm]
   Genes: k141_138_69 or k141_169_350 or k141_176_131 or k141_194_36 or k141_23_85

150. Glutathione transport via diffusion (extracellular to periplasm)
   Reduced glutathione [extracellular space] ⇌ Reduced glutathione [periplasm]
   Genes: k141_138_69 or k141_169_350 or k141_176_131 or k141_194_36 or k141_23_85

151. GTP transport via diffusion (extracellular to periplasm)
   GTP [extracellular space] ⇌ GTP [periplasm]
   Genes: k141_138_69 or k141_169_350 or k141_176_131 or k141_194_36 or k141_23_85

152. Hydrogen peroxide transport via diffusion (external)
   Hydrogen peroxide [extracellular space] ⇌ Hydrogen peroxide [periplasm]
   Genes: k141_138_69 or k141_169_350 or k141_176_131 or k141_194_36 or k141_23_85 (can also be spontaneous)

153. H2O transport via diffusion (extracellular to periplasm)
   H2O [extracellular space] ⇌ H2O [periplasm]
   Genes: k141_138_69 or k141_169_350 or k141_176_131 or k141_183_110 or k141_194_36 or k141_23_85 or k141_2_4 (can also be spontaneous)

154. H2s transport via diffusion (extracellular to periplasm)
   Hydrogen sulfide [extracellular space] ⇌ Hydrogen sulfide [periplasm]
   Genes: k141_138_69 or k141_169_350 or k141_176_131 or k141_194_36 or k141_23_85

155. Hydrogen transport via diffusion (extracellular to periplasm)
   Hydrogen [extracellular space] ⇌ Hydrogen [periplasm]
   Genes: k141_138_69 or k141_169_350 or k141_176_131 or k141_194_36 or k141_23_85 or (k141_170_192 and k141_183_95)

156. 3-hydroxycinnamic acid transport via diffusion (extracellular to periplasm)
   3-hydroxycinnamic acid [extracellular space] ⇌ 3-hydroxycinnamic acid [periplasm]
   Genes: k141_138_69 or k141_169_350 or k141_176_131 or k141_194_36 or k141_23_85

157. Mercury (Hg+2) transport via diffusion (extracellular to periplasm)
   Mercury charged 2 [extracellular space] ⇌ Mercury charged 2 [periplasm]
   Genes: k141_138_69 or k141_169_350 or k141_176_131 or k141_194_36 or k141_23_85

158. L-histidine transport via diffusion (extracellular to periplasm)
   L-Histidine [extracellular space] ⇌ L-Histidine [periplasm]
   Genes: k141_138_69 or k141_169_350 or k141_176_131 or k141_194_36 or k141_23_85

159. L-homoserine transport via diffusion (extracellular to periplasm)
   L-Homoserine [extracellular space] ⇌ L-Homoserine [periplasm]
   Genes: k141_138_69 or k141_169_350 or k141_176_131 or k141_194_36 or k141_23_85

160. 3-(3-hydroxyphenyl)propionate transport via diffusion (extracellular to periplasm)
   3-(3-hydroxy-phenyl)propionate [extracellular space] ⇌ 3-(3-hydroxy-phenyl)propionate [periplasm]
   Genes: k141_138_69 or k141_169_350 or k141_176_131 or k141_194_36 or k141_23_85

161. Hexanoate transport via diffusion (extracellular to periplasm)
   Hexanoate (n-C6:0) [extracellular space] ⇌ Hexanoate (n-C6:0) [periplasm]
   Genes: k141_138_69 or k141_169_350 or k141_176_131 or k141_194_36 or k141_23_85

162. Hypoxanthine transport via diffusion (extracellular to periplasm)
   Hypoxanthine [extracellular space] ⇌ Hypoxanthine [periplasm]
   Genes: k141_138_69 or k141_169_350 or k141_176_131 or k141_194_36 or k141_23_85

163. Proton transport via diffusion (extracellular to periplasm)
   H+ [extracellular space] ⇌ H+ [periplasm]
   Genes: k141_138_69 or k141_169_350 or k141_176_131 or k141_194_36 or k141_23_85

164. Citrate transport via diffusion extracellular to periplasm
   Isocitrate [extracellular space] ⇌ Isocitrate [periplasm]
   Genes: k141_138_69 or k141_176_131 or k141_194_36 or k141_23_85

165. L-idonate transport via diffusion (extracellular to periplasm)
   L-Idonate [extracellular space] ⇌ L-Idonate [periplasm]
   Genes: k141_138_69 or k141_169_350 or k141_176_131 or k141_194_36 or k141_23_85

166. L-isoleucine transport via diffusion (extracellular to periplasm)
   L-Isoleucine [extracellular space] ⇌ L-Isoleucine [periplasm]
   Genes: k141_138_69 or k141_169_350 or k141_176_131 or k141_194_36 or k141_23_85

167. IMP transport via diffusion (extracellular to periplasm)
   IMP [extracellular space] ⇌ IMP [periplasm]
   Genes: k141_138_69 or k141_169_350 or k141_176_131 or k141_194_36 or k141_23_85

168. Indole transport via diffusion (extracellular to periplasm)
   Indole [extracellular space] ⇌ Indole [periplasm]
   Genes: k141_138_69 or k141_169_350 or k141_176_131 or k141_194_36 or k141_23_85

169. Inositol transport via diffusion (extracellular to periplasm)
   Myo-Inositol [extracellular space] ⇌ Myo-Inositol [periplasm]
   Genes: k141_138_69 or k141_169_350 or k141_176_131 or k141_194_36 or k141_23_85

170. Isethionate transport via diffusion (extracellular to periplasm)
   Isethionic acid [extracellular space] ⇌ Isethionic acid [periplasm]
   Genes: k141_138_69 or k141_169_350 or k141_176_131 or k141_194_36 or k141_23_85

171. Potassium transport via diffusion (extracellular to periplasm)
   Potassium [extracellular space] ⇌ Potassium [periplasm]
   Genes: k141_138_69 or k141_169_350 or k141_176_131 or k141_194_36 or k141_23_85

172. L-alanyl-D-glutamate transport via diffusion (extracellular to periplasm)
   L-alanine-D-glutamate [extracellular space] ⇌ L-alanine-D-glutamate [periplasm]
   Genes: k141_138_69 or k141_176_131 or k141_194_36 or k141_23_85

173. L-alanyl-L-glutamate transport via diffusion (extracellular to periplasm)
   L-alanine-L-glutamate [extracellular space] ⇌ L-alanine-L-glutamate [periplasm]
   Genes: k141_138_69 or k141_176_131 or k141_194_36 or k141_23_85

174. Lactose transport via diffusion (extracellular to periplasm)
   Lactose [extracellular space] ⇌ Lactose [periplasm]
   Genes: k141_138_69 or k141_169_350 or k141_176_131 or k141_194_36 or k141_23_85

175. L-leucine transport via diffusion (extracellular to periplasm)
   L-Leucine [extracellular space] ⇌ L-Leucine [periplasm]
   Genes: k141_138_69 or k141_169_350 or k141_176_131 or k141_194_36 or k141_23_85

176. Lipoate transport via diffusion (extracellular to periplasm)
   Lipoate [extracellular space] ⇌ Lipoate [periplasm]
   Genes: k141_138_69 or k141_176_131 or k141_194_36 or k141_23_85

177. L-lysine transport via diffusion (extracellular to periplasm)
   L-Lysine [extracellular space] ⇌ L-Lysine [periplasm]
   Genes: k141_138_69 or k141_169_350 or k141_176_131 or k141_194_36 or k141_23_85

178. L-Lyxose transport via diffusion (extracellular to periplasm)
   L-Lyxose [extracellular space] ⇌ L-Lyxose [periplasm]
   Genes: k141_138_69 or k141_169_350 or k141_176_131 or k141_194_36 or k141_23_85

179. L-lactate transport via diffusion (extracellular to periplasm)
   L-Lactate [extracellular space] ⇌ L-Lactate [periplasm]
   Genes: k141_138_69 or k141_169_350 or k141_176_131 or k141_194_36 or k141_23_85

180. D-Malate transport via diffusion (extracellular to periplasm)
   D-Malate [extracellular space] ⇌ D-Malate [periplasm]
   Genes: k141_138_69 or k141_169_350 or k141_176_131 or k141_194_36 or k141_23_85

181. Malate transport via diffusion (extracellular to periplasm)
   L-Malate [extracellular space] ⇌ L-Malate [periplasm]
   Genes: k141_138_69 or k141_169_350 or k141_176_131 or k141_194_36 or k141_23_85

182. Mannose 6-phosphate transport via diffusion (extracellular to periplasm)
   D-Mannose 6-phosphate [extracellular space] ⇌ D-Mannose 6-phosphate [periplasm]
   Genes: k141_138_69 or k141_169_350 or k141_176_131 or k141_194_36 or k141_23_85

183. 2-O-alpha-mannosyl-D-glycerate transport via diffusion (extracellular to periplasm)
   2(alpha-D-Mannosyl)-D-glycerate [extracellular space] ⇌ 2(alpha-D-Mannosyl)-D-glycerate [periplasm]
   Genes: k141_138_69 or k141_169_350 or k141_176_131 or k141_194_36 or k141_23_85

184. D-mannose transport via diffusion (extracellular to periplasm)
   D-Mannose [extracellular space] ⇌ D-Mannose [periplasm]
   Genes: k141_138_69 or k141_169_350 or k141_176_131 or k141_194_36 or k141_23_85

185. Melibiose transport via diffusion (extracellular to periplasm)
   Melibiose [extracellular space] ⇌ Melibiose [periplasm]
   Genes: k141_138_69 or k141_169_350 or k141_176_131 or k141_194_36 or k141_23_85

186. Methanol transport via diffusion (extracellular to periplasm)
   Methanol [extracellular space] ⇌ Methanol [periplasm]
   Genes: k141_138_69 or k141_176_131 or k141_194_36 or k141_23_85 (can also be spontaneous)

187. D-methionine transport via diffusion (extracellular to periplasm)
   D-Methionine [extracellular space] ⇌ D-Methionine [periplasm]
   Genes: k141_138_69 or k141_169_350 or k141_176_131 or k141_194_36 or k141_23_85

188. L-methionine S-oxide diffusion (extracellular)
   L-Methionine Sulfoxide [extracellular space] ⇌ L-Methionine Sulfoxide [periplasm]
   Genes: k141_138_69 or k141_169_350 or k141_176_131 or k141_194_36 or k141_23_85

189. L-methionine R-oxide diffusion (extracellular)
   L-methionine-R-sulfoxide [extracellular space] ⇌ L-methionine-R-sulfoxide [periplasm]
   Genes: k141_138_69 or k141_169_350 or k141_176_131 or k141_194_36 or k141_23_85

190. L-methionine transport via diffusion (extracellular to periplasm)
   L-Methionine [extracellular space] ⇌ L-Methionine [periplasm]
   Genes: k141_138_69 or k141_169_350 or k141_176_131 or k141_194_36 or k141_23_85

191. Magnesium (Mg+2) transport via diffusion (extracellular to periplasm)
   Magnesium [extracellular space] ⇌ Magnesium [periplasm]
   Genes: k141_138_69 or k141_169_350 or k141_176_131 or k141_194_36 or k141_23_85

192. S-methyl-L-methionine transport via diffusion (extracellular to periplasm)
   S-Methyl-L-methionine [extracellular space] ⇌ S-Methyl-L-methionine [periplasm]
   Genes: k141_138_69 or k141_169_350 or k141_176_131 or k141_194_36 or k141_23_85

193. Mannitol transport via diffusion (extracellular to periplasm)
   D-Mannitol [extracellular space] ⇌ D-Mannitol [periplasm]
   Genes: k141_138_69 or k141_169_350 or k141_176_131 or k141_194_36 or k141_23_85

194. Manganese (Mn+2) transport via diffusion (extracellular to periplasm)
   Manganese [extracellular space] ⇌ Manganese [periplasm]
   Genes: k141_138_69 or k141_169_350 or k141_176_131 or k141_194_36 or k141_23_85

195. Molybdate transport via diffusion (extracellular to periplasm)
   Molybdate [extracellular space] ⇌ Molybdate [periplasm]
   Genes: k141_138_69 or k141_169_350 or k141_176_131 or k141_194_36 or k141_23_85

196. Methanesulfonate transport via diffusion (extracellular to periplasm)
   Methanesulfonate [extracellular space] ⇌ Methanesulfonate [periplasm]
   Genes: k141_138_69 or k141_169_350 or k141_176_131 or k141_194_36 or k141_23_85

197. Nitrious oxide transport via diffusion (extracellular to periplasm)
   Nitrous oxide [extracellular space] ⇌ Nitrous oxide [periplasm]
   Genes: k141_138_69 or k141_169_350 or k141_176_131 or k141_194_36 or k141_23_85

198. Nicotinic acid transport via diffusion (extracellular to periplasm)
   Nicotinate [extracellular space] ⇌ Nicotinate [periplasm]
   Genes: k141_138_69 or k141_169_350 or k141_176_131 or k141_194_36 or k141_23_85

199. Sodium transport via diffusion (extracellular to periplasm)
   Sodium [extracellular space] ⇌ Sodium [periplasm]
   Genes: k141_138_69 or k141_169_350 or k141_176_131 or k141_194_36 or k141_23_85

200. Ammonia transport via diffusion (extracellular to periplasm)
   Ammonium [extracellular space] ⇌ Ammonium [periplasm]
   Genes: k141_138_69 or k141_169_350 or k141_176_131 or k141_194_36 or k141_23_85 (can also be spontaneous)

201. Nickel transport via diffusion (extracellular to periplasm)
   Nickel [extracellular space] ⇌ Nickel [periplasm]
   Genes: k141_138_69 or k141_169_350 or k141_176_131 or k141_194_36 or k141_23_85

202. NMN transport via diffusion (extracellular to periplasm)
   NMN [extracellular space] ⇌ NMN [periplasm]
   Genes: k141_138_69 or k141_169_350 or k141_176_131 or k141_194_36 or k141_23_85

203. Nitrite transport via diffusion (extracellular to periplasm)
   Nitrite [extracellular space] ⇌ Nitrite [periplasm]
   Genes: k141_138_69 or k141_169_350 or k141_176_131 or k141_194_36 or k141_23_85

204. Nitrate transport via diffusion (extracellular to periplasm)
   Nitrate [extracellular space] ⇌ Nitrate [periplasm]
   Genes: k141_138_69 or k141_169_350 or k141_176_131 or k141_194_36 or k141_23_85

205. Nitric oxide transport via diffusion (extracellular to periplasm)
   Nitric oxide [extracellular space] ⇌ Nitric oxide [periplasm]
   Genes: k141_138_69 or k141_169_350 or k141_176_131 or k141_194_36 or k141_23_85

206. Superoxide anion transport via diffusion (extracellular to periplasm)
   Superoxide anion [extracellular space] ⇌ Superoxide anion [periplasm]
   Genes: k141_138_69 or k141_169_350 or k141_176_131 or k141_194_36 or k141_23_85

207. Oxygen transport via diffusion (extracellular to periplasm)
   O2 [extracellular space] ⇌ O2 [periplasm]
   Genes: k141_138_69 or k141_169_350 or k141_176_131 or k141_194_36 or k141_23_85 (can also be spontaneous)

208. Oxaloacetate transport via diffusion extracellular to periplasm, EC 5.3.2.2
   Oxaloacetate [extracellular space] ⇌ Oxaloacetate [periplasm]
   Genes: k141_138_69 or k141_176_131 or k141_194_36 or k141_23_85

209. Octanoate transport via diffusion (extracellular to periplasm)
   Octanoate (n-C8:0) [extracellular space] ⇌ Octanoate (n-C8:0) [periplasm]
   Genes: k141_138_69 or k141_169_350 or k141_176_131 or k141_194_36 or k141_23_85

210. Ornithine transport via diffusion (extracellular to periplasm)
   Ornithine [extracellular space] ⇌ Ornithine [periplasm]
   Genes: k141_138_69 or k141_169_350 or k141_176_131 or k141_194_36 or k141_23_85

211. Orotate transport via diffusion (extracellular to periplasm)
   Orotate [extracellular space] ⇌ Orotate [periplasm]
   Genes: k141_138_69 or k141_169_350 or k141_176_131 or k141_194_36 or k141_23_85

212. Phenethylacetaldehyde transport via diffusion (extracellular to periplasm)
   Phenylacetaldehyde [extracellular space] ⇌ Phenylacetaldehyde [periplasm]
   Genes: k141_138_69 or k141_169_350 or k141_176_131 or k141_194_36 or k141_23_85

213. Phenethylamine transport via diffusion (extracellular to periplasm)
   Phenethylamine [extracellular space] ⇌ Phenethylamine [periplasm]
   Genes: k141_138_69 or k141_169_350 or k141_176_131 or k141_194_36 or k141_23_85

214. Phosphoenolpyruvate transport via diffusion extracellular to periplasm
   Phosphoenolpyruvate [extracellular space] ⇌ Phosphoenolpyruvate [periplasm]
   Genes: k141_138_69 or k141_176_131 or k141_194_36 or k141_23_85

215. L-phenylalanine transport via diffusion (extracellular to periplasm)
   L-Phenylalanine [extracellular space] ⇌ L-Phenylalanine [periplasm]
   Genes: k141_138_69 or k141_169_350 or k141_176_131 or k141_194_36 or k141_23_85

216. Phosphate transport via diffusion (extracellular to periplasm)
   Phosphate [extracellular space] ⇌ Phosphate [periplasm]
   Genes: k141_138_69 or k141_169_350 or k141_176_131 or k141_194_36 or k141_23_85

217. Pantothenate transport via diffusion (extracellular to periplasm)
   (R)-Pantothenate [extracellular space] ⇌ (R)-Pantothenate [periplasm]
   Genes: k141_138_69 or k141_169_350 or k141_176_131 or k141_194_36 or k141_23_85

218. Propanal transport via diffusion (extracellular to periplasm)
   Propanal [extracellular space] ⇌ Propanal [periplasm]
   Genes: k141_138_69 or k141_169_350 or k141_176_131 or k141_194_36 or k141_23_85

219. Propionate transport via diffusion
   Propionate (n-C3:0) [extracellular space] ⇌ Propionate (n-C3:0) [periplasm]
   Genes: k141_138_69 or k141_169_350 or k141_176_131 or k141_194_36 or k141_23_85

220. 3-phenylpropionate transport via diffusion (extracellular to periplasm)
   Phenylpropanoate [extracellular space] ⇌ Phenylpropanoate [periplasm]
   Genes: k141_138_69 or k141_169_350 or k141_176_131 or k141_194_36 or k141_23_85

221. Phosphonate transport via diffusion (extracellular to periplasm)
   Phosphonate [extracellular space] ⇌ Phosphonate [periplasm]
   Genes: k141_138_69 or k141_169_350 or k141_176_131 or k141_194_36 or k141_23_85

222. L-Prolinylglycine transport via diffusion (extracellular to periplasm)
   L-Prolinylglycine [extracellular space] ⇌ L-Prolinylglycine [periplasm]
   Genes: k141_138_69 or k141_169_350 or k141_176_131 or k141_194_36 or k141_23_85

223. L-proline transport via diffusion (extracellular to periplasm)
   L-Proline [extracellular space] ⇌ L-Proline [periplasm]
   Genes: k141_138_69 or k141_169_350 or k141_176_131 or k141_194_36 or k141_23_85

224. Phospho-L-serine transport via diffusion (extracellular to periplasm)
   O-Phospho-L-serine [extracellular space] ⇌ O-Phospho-L-serine [periplasm]
   Genes: k141_138_69 or k141_169_350 or k141_176_131 or k141_194_36 or k141_23_85

225. Pseudouridine transport via diffusion (extracellular to periplasm)
   Pseudouridine [extracellular space] ⇌ Pseudouridine [periplasm]
   Genes: k141_138_69 or k141_176_131 or k141_194_36 or k141_23_85

226. Putrescine transport via diffusion (extracellular to periplasm)
   Putrescine [extracellular space] ⇌ Putrescine [periplasm]
   Genes: k141_138_69 or k141_169_350 or k141_176_131 or k141_194_36 or k141_23_85

227. Pyridoxamine transport via diffusion (extracellular)
   Pyridoxamine [extracellular space] ⇌ Pyridoxamine [periplasm]
   Genes: k141_138_69 or k141_176_131 or k141_194_36 or k141_23_85

228. Pyridoxine transport via diffusion (extracellular)
   Pyridoxine [extracellular space] ⇌ Pyridoxine [periplasm]
   Genes: k141_138_69 or k141_176_131 or k141_194_36 or k141_23_85

229. Pyridoxal transport via diffusion (extracellular)
   Pyridoxal [extracellular space] ⇌ Pyridoxal [periplasm]
   Genes: k141_138_69 or k141_176_131 or k141_194_36 or k141_23_85

230. Pyruvate transport via diffusion (extracellular to periplasm)
   Pyruvate [extracellular space] ⇌ Pyruvate [periplasm]
   Genes: k141_138_69 or k141_169_350 or k141_176_131 or k141_194_36 or k141_23_85

231. Quinate transport via diffusion (extracellular to periplasm)
   Quinate [extracellular space] ⇌ Quinate [periplasm]
   Genes: k141_138_69 or k141_176_131 or k141_194_36 or k141_23_85

232. Ribose 5-phosphate transport via diffusion (extracellular to periplasm)
   Alpha-D-Ribose 5-phosphate [extracellular space] ⇌ Alpha-D-Ribose 5-phosphate [periplasm]
   Genes: k141_138_69 or k141_169_350 or k141_176_131 or k141_194_36 or k141_23_85

233. Raffinose transport transport via diffusion extracellular to periplasm
   Raffinose [extracellular space] ⇌ Raffinose [periplasm]
   Genes: k141_138_69 or k141_176_131 or k141_194_36 or k141_23_85

234. Ribose transport via diffusion (extracellular to periplasm)
   D-Ribose [extracellular space] ⇌ D-Ribose [periplasm]
   Genes: k141_138_69 or k141_169_350 or k141_176_131 or k141_194_36 or k141_23_85

235. L-rhamnose transport via diffusion (extracellular to periplasm)
   L-Rhamnose [extracellular space] ⇌ L-Rhamnose [periplasm]
   Genes: k141_138_69 or k141_169_350 or k141_176_131 or k141_194_36 or k141_23_85

236. D-sorbitol transport via diffusion (extracellular to periplasm)
   D-Sorbitol [extracellular space] ⇌ D-Sorbitol [periplasm]
   Genes: k141_138_69 or k141_169_350 or k141_176_131 or k141_194_36 or k141_23_85

237. Selenate transport via diffusion (extracellular to periplasm)
   Selenate [extracellular space] ⇌ Selenate [periplasm]
   Genes: k141_138_69 or k141_176_131 or k141_194_36 or k141_23_85

238. L-serine transport via diffusion (extracellular to periplasm)
   L-Serine [extracellular space] ⇌ L-Serine [periplasm]
   Genes: k141_138_69 or k141_169_350 or k141_176_131 or k141_194_36 or k141_23_85

239. Shikimate transport via diffusion (extracellular to periplasm)
   Shikimate [extracellular space] ⇌ Shikimate [periplasm]
   Genes: k141_138_69 or k141_169_350 or k141_176_131 or k141_194_36 or k141_23_85

240. Selenite transport via diffusion (extracellular to periplasm)
   Selenite [extracellular space] ⇌ Selenite [periplasm]
   Genes: k141_138_69 or k141_176_131 or k141_194_36 or k141_23_85

241. Sulfite transport via diffusion (extracellular to periplasm)
   Sulfite [extracellular space] ⇌ Sulfite [periplasm]
   Genes: k141_138_69 or k141_169_350 or k141_176_131 or k141_194_36 or k141_23_85

242. Sulfate transport via diffusion (extracellular to periplasm)
   Sulfate [extracellular space] ⇌ Sulfate [periplasm]
   Genes: k141_138_69 or k141_169_350 or k141_176_131 or k141_194_36 or k141_23_85

243. Spermidine transport via diffusion (extracellular to periplasm)
   Spermidine [extracellular space] ⇌ Spermidine [periplasm]
   Genes: k141_138_69 or k141_169_350 or k141_176_131 or k141_194_36 or k141_23_85

244. Succinate transport via diffusion (extracellular to periplasm)
   Succinate [extracellular space] ⇌ Succinate [periplasm]
   Genes: k141_138_69 or k141_169_350 or k141_176_131 or k141_194_36 or k141_23_85

245. Sucrose transport transport via diffusion (extracellular to periplasm)
   Sucrose [extracellular space] ⇌ Sucrose [periplasm]
   Genes: k141_138_69 or k141_176_131 or k141_194_36 or k141_23_85

246. Sucrose transport via permease
   Sucrose [periplasm] → Sucrose [cytosol]
   Genes: k141_170_128

247. Sulfoaceate transport via diffusion (extracellular to periplasm)
   Sulfoacetate [extracellular space] ⇌ Sulfoacetate [periplasm]
   Genes: k141_138_69 or k141_169_350 or k141_176_131 or k141_194_36 or k141_23_85

248. D Tagatose transport via diffusion extracellular to periplasm
   D-Tagatose [extracellular space] ⇌ D-Tagatose [periplasm]
   Genes: k141_138_69 or k141_176_131 or k141_194_36 or k141_23_85

249. D-tartrate transport via diffusion (extracellular to periplasm)
   D-tartrate [extracellular space] ⇌ D-tartrate [periplasm]
   Genes: k141_138_69 or k141_176_131 or k141_194_36 or k141_23_85

250. Tartrate transport via diffusion (extracellular to periplasm)
   L-tartrate [extracellular space] ⇌ L-tartrate [periplasm]
   Genes: k141_138_69 or k141_169_350 or k141_176_131 or k141_194_36 or k141_23_85

251. Taurine transport via diffusion (extracellular to periplasm)
   Taurine [extracellular space] ⇌ Taurine [periplasm]
   Genes: k141_138_69 or k141_169_350 or k141_176_131 or k141_194_36 or k141_23_85

252. Thiocyanate transport via diffusion (extracellular to periplasm)
   Thiocyanate [extracellular space] ⇌ Thiocyanate [periplasm]
   Genes: k141_138_69 or k141_169_350 or k141_176_131 or k141_194_36 or k141_23_85

253. Tetrathionate transport via diffusion extracellular to periplasm
   Tetrathionate [extracellular space] ⇌ Tetrathionate [periplasm]
   Genes: k141_138_69 or k141_176_131 or k141_194_36 or k141_23_85

254. Thymidine transport via diffusion (extracellular to periplasm)
   Thymidine [extracellular space] ⇌ Thymidine [periplasm]
   Genes: k141_138_69 or k141_169_350 or k141_176_131 or k141_194_36 or k141_23_85

255. Thiamine transport via diffusion (extracellular to periplasm)
   Thiamin [extracellular space] ⇌ Thiamin [periplasm]
   Genes: k141_138_69 or k141_169_350 or k141_176_131 or k141_194_36 or k141_23_85

256. Phospho-L-threonine transport via diffusion (extracellular to periplasm)
   L-Threonine O-3-phosphate [extracellular space] ⇌ L-Threonine O-3-phosphate [periplasm]
   Genes: k141_138_69 or k141_169_350 or k141_176_131 or k141_194_36 or k141_23_85

257. L-threonine transport via diffusion (extracellular to periplasm)
   L-Threonine [extracellular space] ⇌ L-Threonine [periplasm]
   Genes: k141_138_69 or k141_169_350 or k141_176_131 or k141_194_36 or k141_23_85

258. Thymine transport via diffusion (extracellular to periplasm)
   Thymine [extracellular space] ⇌ Thymine [periplasm]
   Genes: k141_138_69 or k141_169_350 or k141_176_131 or k141_194_36 or k141_23_85

259. Trimethylamine N-oxide transport via diffusion (extracellular to periplasm)
   Trimethylamine N-oxide [extracellular space] ⇌ Trimethylamine N-oxide [periplasm]
   Genes: k141_138_69 or k141_169_350 or k141_176_131 or k141_194_36 or k141_23_85

260. Trimethylamine transport via diffusion (extracellular to periplasm)
   Trimethylamine [extracellular space] ⇌ Trimethylamine [periplasm]
   Genes: k141_138_69 or k141_169_350 or k141_176_131 or k141_194_36 or k141_23_85

261. Trehalose transport via diffusion (extracellular to periplasm)
   Trehalose [extracellular space] ⇌ Trehalose [periplasm]
   Genes: k141_138_69 or k141_169_350 or k141_176_131 or k141_194_36 or k141_23_85

262. L-tryptophan transport via diffusion (extracellular to periplasm)
   L-Tryptophan [extracellular space] ⇌ L-Tryptophan [periplasm]
   Genes: k141_138_69 or k141_169_350 or k141_176_131 or k141_194_36 or k141_23_85

263. Thiosulfate transport via diffusion (extracellular to periplasm)
   Thiosulfate [extracellular space] ⇌ Thiosulfate [periplasm]
   Genes: k141_138_69 or k141_169_350 or k141_176_131 or k141_194_36 or k141_23_85

264. Tetracycline transport via diffusion (extracellular to periplasm)
   Tetracycline [extracellular space] ⇌ Tetracycline [periplasm]
   Genes: k141_138_69 or k141_176_131 or k141_194_36 or k141_23_85

265. Tyramine transport via diffusion (extracellular to periplasm)
   Tyramine [extracellular space] ⇌ Tyramine [periplasm]
   Genes: k141_138_69 or k141_169_350 or k141_176_131 or k141_194_36 or k141_23_85

266. Phopho-L-tyrosine transport via diffusion (extracellular to periplasm)
   Phosphotyrosine [extracellular space] ⇌ Phosphotyrosine [periplasm]
   Genes: k141_138_69 or k141_169_350 or k141_176_131 or k141_194_36 or k141_23_85

267. L-tyrosine transport via diffusion (extracellular to periplasm)
   L-Tyrosine [extracellular space] ⇌ L-Tyrosine [periplasm]
   Genes: k141_138_69 or k141_169_350 or k141_176_131 or k141_194_36 or k141_23_85

268. UDP-N-acetyl-D-glucosamine transport via diffusion (extracellular to periplasm)
   UDP-N-acetyl-D-glucosamine [extracellular space] ⇌ UDP-N-acetyl-D-glucosamine [periplasm]
   Genes: k141_138_69 or k141_169_350 or k141_176_131 or k141_194_36 or k141_23_85

269. UDP-N-acetyl-D-galactosamine transport via diffusion (extracellular to periplasm)
   UDP-N-acetyl-D-galactosamine [extracellular space] ⇌ UDP-N-acetyl-D-galactosamine [periplasm]
   Genes: k141_138_69 or k141_169_350 or k141_176_131 or k141_194_36 or k141_23_85

270. UDPgalactose transport via diffusion (extracellular to periplasm)
   UDPgalactose [extracellular space] ⇌ UDPgalactose [periplasm]
   Genes: k141_138_69 or k141_169_350 or k141_176_131 or k141_194_36 or k141_23_85

271. UDP-D-glucuronate transport via diffusion (extracellular to periplasm)
   UDP-D-glucuronate [extracellular space] ⇌ UDP-D-glucuronate [periplasm]
   Genes: k141_138_69 or k141_169_350 or k141_176_131 or k141_194_36 or k141_23_85

272. UDPglucose transport via diffusion (extracellular to periplasm)
   UDPglucose [extracellular space] ⇌ UDPglucose [periplasm]
   Genes: k141_138_69 or k141_169_350 or k141_176_131 or k141_194_36 or k141_23_85

273. UMP transport via diffusion (extracellular to periplasm)
   UMP [extracellular space] ⇌ UMP [periplasm]
   Genes: k141_138_69 or k141_169_350 or k141_176_131 or k141_194_36 or k141_23_85

274. Uric acid transport
   Urate [extracellular space] ⇌ Urate [periplasm]
   Genes: k141_138_69 or k141_176_131 or k141_194_36 or k141_23_85

275. Uracil transport via diffusion (extracellular to periplasm)
   Uracil [extracellular space] ⇌ Uracil [periplasm]
   Genes: k141_138_69 or k141_169_350 or k141_176_131 or k141_194_36 or k141_23_85

276. Urea transport via diffusion (extracellular to periplasm)
   Urea [extracellular space] ⇌ Urea [periplasm]
   Genes: k141_138_69 or k141_169_350 or k141_176_131 or k141_194_36 or k141_23_85

277. L-valine transport via diffusion (extracellular to periplasm)
   L-Valine [extracellular space] ⇌ L-Valine [periplasm]
   Genes: k141_138_69 or k141_169_350 or k141_176_131 or k141_194_36 or k141_23_85

278. Xanthine transport via diffusion (extracellular to periplasm)
   Xanthine [extracellular space] ⇌ Xanthine [periplasm]
   Genes: k141_138_69 or k141_169_350 or k141_176_131 or k141_194_36 or k141_23_85

279. XMP transport via diffusion (extracellular to periplasm)
   Xanthosine 5'-phosphate [extracellular space] ⇌ Xanthosine 5'-phosphate [periplasm]
   Genes: k141_138_69 or k141_169_350 or k141_176_131 or k141_194_36 or k141_23_85

280. Xanthosine transport via diffusion (extracellular to periplasm)
   Xanthosine [extracellular space] ⇌ Xanthosine [periplasm]
   Genes: k141_138_69 or k141_169_350 or k141_176_131 or k141_194_36 or k141_23_85

281. L-xylulose transport via diffusion (extracellular to periplasm)
   L-Xylulose [extracellular space] ⇌ L-Xylulose [periplasm]
   Genes: k141_138_69 or k141_169_350 or k141_176_131 or k141_194_36 or k141_23_85

282. D-xylose transport via diffusion (extracellular to periplasm)
   D-Xylose [extracellular space] ⇌ D-Xylose [periplasm]
   Genes: k141_138_69 or k141_169_350 or k141_176_131 or k141_194_36 or k141_23_85

283. Zinc (Zn+2) transport via diffusion (extracellular to periplasm)
   Zinc [extracellular space] ⇌ Zinc [periplasm]
   Genes: k141_138_69 or k141_169_350 or k141_176_131 or k141_194_36 or k141_23_85

Subsystem: Transport, Outer Membrane Porin